One subsystem of AGORA2 Salmonella enterica subsp enterica serovar Agona str 64 H 00, a genome-scale metabolic model of Salmonella enterica subsp enterica serovar Agona str 64 H 00, version 2.01: 18 reactions and 9 genes.

reaction | equation | compartment | EC | gene rule | PMID
Hydrolysis of L-alanyl-L-aspartate | L-alanyl-L-aspartate + H2O ⇌ L-alanine + L-aspartate | cytosol | 3.4.11.23 | (WP_001018214.1 or SA64_RS26695) or SA64_RS26870 or SA64_RS22280 or SA64_RS25555 or SA64_RS13490 or (SA64_RS16095 or WP_000133541.1) or (SA64_RS13490 or SA64_RS23995) | -
Hydrolysis of L-alanyl-L-glutamine | L-alanyl-L-glutamine + H2O ⇌ L-alanine + L-glutamine | cytosol | 3.4.11.23 | (WP_001018214.1 or SA64_RS26695) or SA64_RS26870 or SA64_RS22280 or SA64_RS25555 or SA64_RS13490 or (WP_000133541.1 or SA64_RS16095) or (SA64_RS13490 or SA64_RS23995) | -
Hydrolysis of L-alanyl-L-glutamate | L-alanyl-L-glutamate + H2O ⇌ L-alanine + L-glutamate | cytosol | 3.4.11.23 | (SA64_RS26695 or WP_001018214.1) or SA64_RS26870 or SA64_RS22280 or SA64_RS25555 or SA64_RS13490 or (SA64_RS16095 or WP_000133541.1) or (SA64_RS13490 or SA64_RS23995) | -
Hydrolysis of L-alanylglycine | L-alanylglycine + H2O ⇌ L-alanine + Glycine | cytosol | 3.4.11.23 | (WP_001018214.1 or SA64_RS26695) or SA64_RS26870 or SA64_RS22280 or SA64_RS25555 or SA64_RS13490 or (WP_000133541.1 or SA64_RS16095) or (SA64_RS23995 or SA64_RS13490) | -
Hydrolysis of L-alanyl-L-histidine | L-alanyl-L-histidine + H2O ⇌ L-alanine + L-histidine | cytosol | 3.4.11.23 | (SA64_RS26695 or WP_001018214.1) or SA64_RS26870 or SA64_RS22280 or SA64_RS25555 or SA64_RS13490 or (SA64_RS16095 or WP_000133541.1) or (SA64_RS23995 or SA64_RS13490) | -
Hydrolysis of L-alanyl-L-leucine | L-alanyl-L-leucine + H2O ⇌ L-alanine + L-leucine | cytosol | 3.4.11.23 | (SA64_RS26695 or WP_001018214.1) or SA64_RS26870 or SA64_RS22280 or SA64_RS25555 or SA64_RS13490 or (SA64_RS16095 or WP_000133541.1) or (SA64_RS23995 or SA64_RS13490) | -
Hydrolysis of L-alanyl-L-threonine | L-alanyl-L-threonine + H2O ⇌ L-alanine + L-threonine | cytosol | 3.4.11.23 | (WP_001018214.1 or SA64_RS26695) or SA64_RS26870 or SA64_RS22280 or SA64_RS25555 or SA64_RS13490 or (SA64_RS16095 or WP_000133541.1) or (SA64_RS23995 or SA64_RS13490) | -
Hydrolysis of L-methionyl-L-alanine | H2O + L-methionyl-L-alanine ⇌ L-alanine + L-methionine | cytosol | 3.4.11.23 | (WP_001018214.1 or SA64_RS26695) or SA64_RS26870 or SA64_RS22280 or SA64_RS25555 or SA64_RS13490 or (WP_000133541.1 or SA64_RS16095) or (SA64_RS23995 or SA64_RS13490) | -
Hydrolysis of Glycyl-L-methionine | Glycyl-L-methionine + H2O ⇌ Glycine + L-methionine | cytosol | 3.4.11.23 | (WP_001018214.1 or SA64_RS26695) or SA64_RS26870 or SA64_RS22280 or SA64_RS25555 or SA64_RS13490 or (WP_000133541.1 or SA64_RS16095) or (SA64_RS23995 or SA64_RS13490) | -
Hydrolysis of Glycyl-L-asparagine | Glycyl-L-asparagine + H2O ⇌ L-asparagine + Glycine | cytosol | 3.4.11.23 | (WP_001018214.1 or SA64_RS26695) or SA64_RS26870 or SA64_RS22280 or SA64_RS25555 or SA64_RS13490 or (WP_000133541.1 or SA64_RS16095) or (SA64_RS23995 or SA64_RS13490) | -
Hydrolysis of Glycyl-L-aspartate | Glycyl-L-aspartate + H2O ⇌ L-aspartate + Glycine | cytosol | 3.4.11.23 | (SA64_RS26695 or WP_001018214.1) or SA64_RS26870 or SA64_RS22280 or SA64_RS25555 or SA64_RS13490 or (SA64_RS16095 or WP_000133541.1) or (SA64_RS23995 or SA64_RS13490) | -
Hydrolysis of Glycyl-L-glutamine | Glycyl-L-glutamine + H2O ⇌ L-glutamine + Glycine | cytosol | 3.4.11.23 | (WP_001018214.1 or SA64_RS26695) or SA64_RS26870 or SA64_RS22280 or SA64_RS25555 or SA64_RS13490 or (SA64_RS16095 or WP_000133541.1) or (SA64_RS13490 or SA64_RS23995) | -
Hydrolysis of Glycyl-L-glutamate | Glycyl-L-glutamate + H2O ⇌ L-glutamate + Glycine | cytosol | 3.4.11.23 | (WP_001018214.1 or SA64_RS26695) or SA64_RS26870 or SA64_RS22280 or SA64_RS25555 or SA64_RS13490 or (SA64_RS16095 or WP_000133541.1) or (SA64_RS23995 or SA64_RS13490) | -
Hydrolysis of Glycylleucine | Glycylleucine + H2O ⇌ Glycine + L-leucine | cytosol | 3.4.11.2 | (SA64_RS26695 or WP_001018214.1) or SA64_RS26870 or SA64_RS22280 or SA64_RS25555 or SA64_RS13490 or (WP_000133541.1 or SA64_RS16095) or (SA64_RS23995 or SA64_RS13490) | -
Hydrolysis of Glycylphenylalanine | Glycylphenylalanine + H2O ⇌ Glycine + L-phenylalanine | cytosol | 3.4.11.2 | (WP_001018214.1 or SA64_RS26695) or SA64_RS26870 or SA64_RS22280 or SA64_RS25555 or SA64_RS13490 or (SA64_RS16095 or WP_000133541.1) or (SA64_RS13490 or SA64_RS23995) | -
Hydrolysis of Prolylglycine | Glycylproline + H2O ⇌ Glycine + L-proline | cytosol | 3.4.13.18 | (WP_001018214.1 or SA64_RS26695) or SA64_RS26870 or SA64_RS22280 or SA64_RS25555 or SA64_RS13490 or (SA64_RS16095 or WP_000133541.1) or (SA64_RS23995 or SA64_RS13490) | -
Hydrolysis of Glycyl-L-tyrosine | Glycyl-L-tyrosine + H2O ⇌ Glycine + L-tyrosine | cytosol | 3.4.11.23 | (SA64_RS26695 or WP_001018214.1) or SA64_RS26870 or SA64_RS22280 or SA64_RS25555 or SA64_RS13490 or (SA64_RS16095 or WP_000133541.1) or (SA64_RS23995 or SA64_RS13490) | -
Gly-Cys aminopeptidase | Gly-Cys + H2O → L-cysteine + Glycine | cytosol | - | (WP_001018214.1 or SA64_RS26695) or SA64_RS26870 or SA64_RS22280 or SA64_RS25555 or SA64_RS13490 or (WP_000133541.1 or SA64_RS16095) or (SA64_RS23995 or SA64_RS13490) | -

Subsystem: Peptide metabolism